272831.7 (emmamglass/PATHGENN): Phenylpropanoid biosynthesis
Organism: Neisseria meningitidis FAM18
3 reactions and 2 genes.
The model file names no subsystems; reactions are grouped by the subsystem or pathway that their identifiers have in BiGG, VMH, KEGG or MetaCyc, so a group may be only a fragment of its pathway.
The model names genes by KEGG entries, such as nmd:NMBG2136_1834. These are probably homologs, not this organism's own genes.

1. phenylacrylic acid decarboxylase (rxn02118_c), EC 4.1.1.-
   4-Coumarate + H+ -> 4-Vinylphenol + CO2  (cytosol)
   Genes: nmd:NMBG2136_1834

2. rxn02415 (rxn02415_c), EC 4.1.1.-
   Caffeate + H+ -> 3,4-Dihydroxystyrene + CO2  (cytosol)
   Genes: nmd:NMBG2136_1834

3. S-Adenosyl-L-Methionine:Caffeoyl-Coa 3-O-Methyltransferase (rxn33703_c), EC 2.1.1.104
   5-Hydroxyferuloyl-CoA + S-Adenosyl-L-methionine <-> Sinapoyl-CoA + S-Adenosyl-homocysteine + H+  (cytosol)
   Genes: npu:Npun_R3683

Genes: nmd:NMBG2136_1834, npu:Npun_R3683